Pathway: Biosynthesis of amino acids - Francisella orientalis LADL 07-285A
KEGG pathway fnl01230
Organism: Francisella orientalis LADL 07-285A (Prokaryotes > Bacteria > other Gammaproteobacteria > Francisella)
The steps and any description are KEGG's general ones. This genome's genes are matched to them by orthology.
Class: Pathway map

Shikimate pathway, phosphoenolpyruvate + erythrose-4P => chorismate (module M00022, complete in this genome)
(1) Phosphoenolpyruvate + D-Erythrose 4-phosphate => 2-Dehydro-3-deoxy-D-arabino-heptonate 7-phosphate. Phosphoenolpyruvate + D-Erythrose 4-phosphate + H2O <=> 2-Dehydro-3-deoxy-D-arabino-heptonate 7-phosphate + Orthophosphate (R01826, EC 2.5.1.54). Catalysed by 3-deoxy-7-phosphoheptulonate synthase: M973_05375.
(2) 2-Dehydro-3-deoxy-D-arabino-heptonate 7-phosphate => 3-Dehydroquinate. 2-Dehydro-3-deoxy-D-arabino-heptonate 7-phosphate <=> 3-Dehydroquinate + Orthophosphate (R03083, EC 4.2.3.4). Catalysed by 3-dehydroquinate synthase: M973_06335.
(3) 3-Dehydroquinate => 3-Dehydroshikimate. 3-Dehydroquinate <=> 3-Dehydroshikimate + H2O (R03084, EC 4.2.1.10). Catalysed by 3-dehydroquinate dehydratase II: M973_03335.
(4) 3-Dehydroshikimate => Shikimate. Shikimate + NADP+ <=> 3-Dehydroshikimate + NADPH + H+ (R02413, EC 1.1.1.25). Catalysed by shikimate dehydrogenase: M973_00665.
(5) Shikimate => Shikimate 3-phosphate. ATP + Shikimate <=> ADP + Shikimate 3-phosphate (R02412, EC 2.7.1.71). Catalysed by shikimate kinase: aroK (M973_06340).
(6) Shikimate 3-phosphate => 5-O-(1-Carboxyvinyl)-3-phosphoshikimate. Phosphoenolpyruvate + Shikimate 3-phosphate <=> Orthophosphate + 5-O-(1-Carboxyvinyl)-3-phosphoshikimate (R03460, EC 2.5.1.19). Catalysed by 3-phosphoshikimate 1-carboxyvinyltransferase: M973_04235.
(7) 5-O-(1-Carboxyvinyl)-3-phosphoshikimate => Chorismate. 5-O-(1-Carboxyvinyl)-3-phosphoshikimate <=> Chorismate + Orthophosphate (R01714, EC 4.2.3.5). Catalysed by chorismate synthase: M973_02450.

Glycolysis, core module involving three-carbon compounds (module M00002, complete in this genome)
(1) Glycerone phosphate <=> D-Glyceraldehyde 3-phosphate. D-Glyceraldehyde 3-phosphate <=> Glycerone phosphate (R01015, EC 5.3.1.1). Catalysed by triosephosphate isomerase (TIM): M973_09545.
(2) D-Glyceraldehyde 3-phosphate <=> 3-Phospho-D-glyceroyl phosphate. D-Glyceraldehyde 3-phosphate + Orthophosphate + NAD+ <=> 3-Phospho-D-glyceroyl phosphate + NADH + H+ (R01061, EC 1.2.1.12). Catalysed by glyceraldehyde 3-phosphate dehydrogenase (phosphorylating): M973_07655.
(3) 3-Phospho-D-glyceroyl phosphate <=> 3-Phospho-D-glycerate. ATP + 3-Phospho-D-glycerate <=> ADP + 3-Phospho-D-glyceroyl phosphate (R01512, EC 2.7.2.3). Catalysed by phosphoglycerate kinase: M973_07650.
(4) 3-Phospho-D-glycerate <=> 2-Phospho-D-glycerate. 2-Phospho-D-glycerate <=> 3-Phospho-D-glycerate (R01518, EC 5.4.2.12). Catalysed by 2,3-bisphosphoglycerate-independent phosphoglycerate mutase: M973_03850.
(5) 2-Phospho-D-glycerate <=> Phosphoenolpyruvate. 2-Phospho-D-glycerate <=> Phosphoenolpyruvate + H2O (R00658, EC 4.2.1.11). Catalysed by enolase 1/2/3: eno (M973_03650), eno (M973_06290).
(6) Phosphoenolpyruvate => Pyruvate. ATP + Pyruvate <=> ADP + Phosphoenolpyruvate (R00200, EC 2.7.1.40). Catalysed by pyruvate kinase: M973_07645.

Threonine biosynthesis, aspartate => homoserine => threonine (module M00018, complete in this genome)
(1) L-Aspartate => 4-Phospho-L-aspartate. ATP + L-Aspartate <=> ADP + 4-Phospho-L-aspartate (R00480, EC 2.7.2.4). Catalysed by bifunctional aspartokinase / homoserine dehydrogenase 1: M973_03110.
(2) 4-Phospho-L-aspartate => L-Aspartate 4-semialdehyde. L-Aspartate 4-semialdehyde + Orthophosphate + NADP+ <=> 4-Phospho-L-aspartate + NADPH + H+ (R02291, EC 1.2.1.11). Catalysed by aspartate-semialdehyde dehydrogenase: M973_03105.
(3) L-Aspartate 4-semialdehyde => L-Homoserine. L-Homoserine + NAD+ <=> L-Aspartate 4-semialdehyde + NADH + H+ (R01773, EC 1.1.1.3). Catalysed by bifunctional aspartokinase / homoserine dehydrogenase 1: M973_03110. Alternatively: L-Homoserine + NADP+ <=> L-Aspartate 4-semialdehyde + NADPH + H+ (R01775, EC 1.1.1.3). Catalysed by bifunctional aspartokinase / homoserine dehydrogenase 1: M973_03110.
(4) L-Homoserine => O-Phospho-L-homoserine. ATP + L-Homoserine <=> ADP + O-Phospho-L-homoserine (R01771, EC 2.7.1.39). Catalysed by homoserine kinase: M973_03115.
(5) O-Phospho-L-homoserine => L-Threonine. O-Phospho-L-homoserine + H2O <=> L-Threonine + Orthophosphate (R01466, EC 4.2.3.1). Catalysed by threonine synthase: M973_03120.

Pentose phosphate pathway, non-oxidative phase, fructose-6P => ribose-5P (module M00007, complete in this genome)
(1) D-Fructose 6-phosphate + D-Glyceraldehyde 3-phosphate <=> D-Erythrose 4-phosphate + D-Xylulose 5-phosphate (R01067, EC 2.2.1.1). Catalysed by transketolase: M973_07660.
(2) D-Erythrose 4-phosphate + D-Fructose 6-phosphate <=> Sedoheptulose 7-phosphate + D-Glyceraldehyde 3-phosphate. Sedoheptulose 7-phosphate + D-Glyceraldehyde 3-phosphate <=> D-Erythrose 4-phosphate + D-Fructose 6-phosphate (R08575, EC 2.2.1.2). Catalysed by transaldolase: M973_05835.
(3) Sedoheptulose 7-phosphate + D-Glyceraldehyde 3-phosphate <=> D-Ribose 5-phosphate + D-Xylulose 5-phosphate (R01641, EC 2.2.1.1). Catalysed by transketolase: M973_07660.
(4) D-Xylulose 5-phosphate <=> D-Ribulose 5-phosphate. D-Ribulose 5-phosphate <=> D-Xylulose 5-phosphate (R01529, EC 5.1.3.1). Catalysed by ribulose-phosphate 3-epimerase: M973_07035.
(5) D-Ribulose 5-phosphate <=> D-Ribose 5-phosphate. D-Ribose 5-phosphate <=> D-Ribulose 5-phosphate (R01056, EC 5.3.1.6). Catalysed by ribose 5-phosphate isomerase A: M973_06785.

Serine biosynthesis, glycerate-3P => serine (module M00020, complete in this genome)
(1) 3-Phospho-D-glycerate <=> 3-Phosphonooxypyruvate. 3-Phospho-D-glycerate + NAD+ <=> 3-Phosphonooxypyruvate + NADH + H+ (R01513, EC 1.1.1.95). Catalysed by D-3-phosphoglycerate dehydrogenase / 2-oxoglutarate reductase: M973_07215.
(2) 3-Phosphonooxypyruvate <=> O-Phospho-L-serine. O-Phospho-L-serine + 2-Oxoglutarate <=> 3-Phosphonooxypyruvate + L-Glutamate (R04173, EC 2.6.1.52). Catalysed by phosphoserine aminotransferase: M973_04935.
(3) O-Phospho-L-serine => L-Serine. O-Phospho-L-serine + H2O <=> L-Serine + Orthophosphate (R00582, EC 3.1.3.3). Catalysed by phosphoserine phosphatase: M973_04025.

Citrate cycle, first carbon oxidation, oxaloacetate => 2-oxoglutarate (module M00010, complete in this genome)
(1) Oxaloacetate + Acetyl-CoA => Citrate. Citrate + CoA <=> Acetyl-CoA + H2O + Oxaloacetate (R00351, EC 2.3.3.1). Catalysed by citrate synthase: gltA (M973_09590).
(2) Citrate => Isocitrate. Citrate <=> cis-Aconitate + H2O (R01325, EC 4.2.1.3). Catalysed by aconitate hydratase: M973_09505. Then: Isocitrate <=> cis-Aconitate + H2O (R01900, EC 4.2.1.3). Catalysed by aconitate hydratase: M973_09505. Alternatively: Citrate <=> Isocitrate (R01324, EC 4.2.1.3). Catalysed by aconitate hydratase: M973_09505.
(3) Isocitrate => 2-Oxoglutarate. Isocitrate + NADP+ <=> Oxalosuccinate + NADPH + H+ (R01899, EC 1.1.1.42). Catalysed by isocitrate dehydrogenase: M973_08360. Then: Oxalosuccinate <=> 2-Oxoglutarate + CO2 (R00268, EC 1.1.1.42). Catalysed by isocitrate dehydrogenase: M973_08360. Alternatively: Isocitrate + NADP+ <=> 2-Oxoglutarate + CO2 + NADPH + H+ (R00267, EC 1.1.1.42). Catalysed by isocitrate dehydrogenase: M973_08360.

Arginine biosynthesis, ornithine => arginine (module M00844, complete in this genome)
(1) Carbamoyl phosphate + L-Ornithine => L-Citrulline. Carbamoyl phosphate + L-Ornithine <=> Orthophosphate + L-Citrulline (R01398, EC 2.1.3.3). Catalysed by ornithine carbamoyltransferase: M973_01685.
(2) L-Citrulline + L-Aspartate => N-(L-Arginino)succinate. ATP + L-Citrulline + L-Aspartate <=> AMP + Diphosphate + N-(L-Arginino)succinate (R01954, EC 6.3.4.5). Catalysed by argininosuccinate synthase: M973_01720.
(3) N-(L-Arginino)succinate => L-Arginine + Fumarate. N-(L-Arginino)succinate <=> Fumarate + L-Arginine (R01086, EC 4.3.2.1). Catalysed by argininosuccinate lyase: M973_01715.

Ornithine biosynthesis, glutamate => ornithine (module M00028, partly present)
(1) L-Glutamate => N-Acetyl-L-glutamate. Acetyl-CoA + L-Glutamate <=> CoA + N-Acetyl-L-glutamate (R00259, EC 2.3.1.1). Catalysed by glutamate N-acetyltransferase / amino-acid N-acetyltransferase: M973_01695.
(2) N-Acetyl-L-glutamate => N-Acetyl-L-glutamate 5-phosphate. ATP + N-Acetyl-L-glutamate <=> ADP + N-Acetyl-L-glutamate 5-phosphate (R02649, EC 2.7.2.8). Catalysed by acetylglutamate kinase: M973_01690.
(3) N-Acetyl-L-glutamate 5-phosphate => N-Acetyl-L-glutamate 5-semialdehyde. N-Acetyl-L-glutamate 5-semialdehyde + Orthophosphate + NADP+ <=> N-Acetyl-L-glutamate 5-phosphate + NADPH + H+ (R03443, EC 1.2.1.38). Catalysed by N-acetyl-gamma-glutamyl-phosphate reductase: M973_01700.
(4) N-Acetyl-L-glutamate 5-semialdehyde => N-Acetylornithine. Reaction R02283. No gene is listed for this step.
(5) N-Acetylornithine => L-Ornithine. N-Acetylornithine + L-Glutamate <=> L-Ornithine + N-Acetyl-L-glutamate (R02282, EC 2.3.1.35). Catalysed by glutamate N-acetyltransferase / amino-acid N-acetyltransferase: M973_01695.

Phenylalanine biosynthesis, chorismate => phenylpyruvate => phenylalanine (module M00024, partly present)
(1) Chorismate <=> Prephenate (R01715, EC 5.4.99.5). Catalysed by chorismate mutase: M973_00515; chorismate mutase: M973_02155.
(2) Prephenate => Phenylpyruvate. Prephenate <=> Phenylpyruvate + H2O + CO2 (R01373, EC 4.2.1.51, 4.2.1.91). Catalysed by cyclohexadienyl dehydratase: M973_01260; prephenate dehydratase: M973_04060.
(3) Phenylpyruvate => L-Phenylalanine. L-Phenylalanine + 2-Oxoglutarate <=> Phenylpyruvate + L-Glutamate (R00694, EC 2.6.1.1). Catalysed by aspartate aminotransferase: M973_02495, M973_06385.

Further reactions
* Pyruvate => (S)-2-Acetolactate. (S)-2-Acetolactate + CO2 <=> 2 Pyruvate (R00226, EC 2.2.1.6). Catalysed by acetolactate synthase I/III small subunit: M973_04380.
* 3-Methyl-2-oxobutanoic acid <=> L-Valine. L-Valine + 2-Oxoglutarate <=> 3-Methyl-2-oxobutanoic acid + L-Glutamate (R01214, EC 2.6.1.42). Catalysed by branched-chain amino acid aminotransferase: M973_00605.
* 2-Oxobutanoate => (S)-2-Aceto-2-hydroxybutanoate. Pyruvate + 2-Oxobutanoate <=> (S)-2-Aceto-2-hydroxybutanoate + CO2 (R08648, EC 2.2.1.6). Catalysed by acetolactate synthase I/III small subunit: M973_04380.
* (S)-3-Methyl-2-oxopentanoic acid <=> L-Isoleucine. L-Isoleucine + 2-Oxoglutarate <=> (S)-3-Methyl-2-oxopentanoic acid + L-Glutamate (R02199, EC 2.6.1.42). Catalysed by branched-chain amino acid aminotransferase: M973_00605.
* L-Methionine => S-Adenosyl-L-methionine. Orthophosphate + Diphosphate + S-Adenosyl-L-methionine <=> ATP + L-Methionine + H2O (R00177, EC 2.5.1.6). Catalysed by S-adenosylmethionine synthetase: M973_09190.
* Chorismate => Anthranilate. Chorismate + Ammonia <=> Anthranilate + Pyruvate + H2O (R00985, EC 4.1.3.27). Catalysed by anthranilate synthase component II: M973_00330, M973_05270.
* Chorismate => Anthranilate. Chorismate + L-Glutamine <=> Anthranilate + Pyruvate + L-Glutamate (R00986, EC 4.1.3.27). Catalysed by anthranilate synthase component II: M973_00330, M973_05270.
* 1-(2-Carboxyphenylamino)-1-deoxy-D-ribulose 5-phosphate => Indoleglycerol phosphate. 1-(2-Carboxyphenylamino)-1-deoxy-D-ribulose 5-phosphate <=> Indoleglycerol phosphate + CO2 + H2O (R03508, EC 4.1.1.48). Catalysed by indole-3-glycerol phosphate synthase: M973_00300.
* Indoleglycerol phosphate => L-Tryptophan. L-Serine + Indoleglycerol phosphate <=> L-Tryptophan + D-Glyceraldehyde 3-phosphate + H2O (R02722, EC 4.2.1.20). Catalysed by tryptophan synthase alpha chain: M973_00105.
* L-Arginine => L-Ornithine + Urea. L-Arginine + H2O <=> L-Ornithine + Urea (R00551, EC 3.5.3.1). Catalysed by arginase: M973_08420.
* D-Fructose 1,6-bisphosphate <=> D-Glyceraldehyde 3-phosphate. D-Fructose 1,6-bisphosphate <=> Glycerone phosphate + D-Glyceraldehyde 3-phosphate (R01068, EC 4.1.2.13). Catalysed by fructose-bisphosphate aldolase, class II: M973_07640.
* (S)-1-Pyrroline-5-carboxylate => L-Proline. L-Proline + NADP+ <=> (S)-1-Pyrroline-5-carboxylate + NADPH + H+ (R01251, EC 1.5.1.2). Catalysed by pyrroline-5-carboxylate reductase: M973_08540.
* 3-(4-Hydroxyphenyl)pyruvate => L-Tyrosine. L-Tyrosine + 2-Oxoglutarate <=> 3-(4-Hydroxyphenyl)pyruvate + L-Glutamate (R00734, EC 2.6.1.1). Catalysed by aspartate aminotransferase: M973_02495, M973_06385.
* L-Arogenate => L-Phenylalanine. L-Arogenate <=> L-Phenylalanine + H2O + CO2 (R00691, EC 4.2.1.51, 4.2.1.91). Catalysed by cyclohexadienyl dehydratase: M973_01260; prephenate dehydratase: M973_04060.
* D-Ribose 5-phosphate => 5-Phospho-alpha-D-ribose 1-diphosphate. ATP + D-Ribose 5-phosphate <=> AMP + 5-Phospho-alpha-D-ribose 1-diphosphate (R01049, EC 2.7.6.1). Catalysed by ribose-phosphate pyrophosphokinase: M973_04540.
* L-Aspartate <=> Oxaloacetate. L-Aspartate + 2-Oxoglutarate <=> Oxaloacetate + L-Glutamate (R00355, EC 2.6.1.1). Catalysed by aspartate aminotransferase: M973_02495, M973_06385.
* L-Aspartate => L-Alanine. L-Aspartate <=> L-Alanine + CO2 (R00397, EC 4.1.1.12). Catalysed by aspartate 4-decarboxylase: M973_02125.
* L-Glutamate => L-Glutamine. ATP + L-Glutamate + Ammonia <=> ADP + Orthophosphate + L-Glutamine (R00253, EC 6.3.1.2). Catalysed by glutamine synthetase: M973_01175.
* Glycine <=> L-Serine. 5,10-Methylenetetrahydrofolate + Glycine + H2O <=> Tetrahydrofolate + L-Serine (R00945, EC 2.1.2.1). Catalysed by glycine hydroxymethyltransferase: M973_07260.
* L-Serine => Pyruvate. L-Serine <=> Pyruvate + Ammonia (R00220, EC 4.3.1.17). Catalysed by L-serine dehydratase: M973_04075.
* L-Ornithine => L-Proline. L-Ornithine <=> L-Proline + Ammonia (R00671, EC 4.3.1.12). Catalysed by ornithine cyclodeaminase: M973_08425.
* (S)-1-Pyrroline-5-carboxylate => L-Proline. L-Proline + NAD+ <=> (S)-1-Pyrroline-5-carboxylate + NADH + H+ (R01248, EC 1.5.1.2). Catalysed by pyrroline-5-carboxylate reductase: M973_08540.
* L-Leucine <=> 4-Methyl-2-oxopentanoate. L-Leucine + 2-Oxoglutarate <=> 4-Methyl-2-oxopentanoate + L-Glutamate (R01090, EC 2.6.1.42). Catalysed by branched-chain amino acid aminotransferase: M973_00605.

Modules complete in this genome
* Serine biosynthesis, glycerate-3P => serine (M00020)
* Shikimate pathway, phosphoenolpyruvate + erythrose-4P => chorismate (M00022)
* Citrate cycle, first carbon oxidation, oxaloacetate => 2-oxoglutarate (M00010)
* Glycolysis, core module involving three-carbon compounds (M00002)
* PRPP biosynthesis, ribose-5P => PRPP (M00005)
* Pentose phosphate pathway, non-oxidative phase, fructose-6P => ribose-5P (M00007)
* Threonine biosynthesis, aspartate => homoserine => threonine (M00018)
* Arginine biosynthesis, ornithine => arginine (M00844)
